# Metabolic pathways - Bordetella sp. J329 (part 7 of 7)
KEGG pathway boj01100
Organism: Bordetella sp. J329 (Prokaryotes > Bacteria > Betaproteobacteria > Bordetella)
Projected from a reference pathway through KEGG orthologs, so not all of it need apply to this organism.

## Further reactions
* 2-Oxohept-3-enedioate <=> 2,4-Dihydroxyhept-2-enedioate. 2-Oxohept-3-enedioate + H2O <=> 2,4-Dihydroxyhept-2-enedioate (R04132, EC 4.2.1.-). Catalysed by 2-oxo-hept-3-ene-1,7-dioate hydratase: CBF45_15820.
* S-(Hydroxymethyl)glutathione <=> S-Formylglutathione. S-(Hydroxymethyl)glutathione + NAD+ <=> S-Formylglutathione + NADH + H+ (R06983, EC 1.1.1.284). Catalysed by S-(hydroxymethyl)glutathione dehydrogenase / alcohol dehydrogenase: CBF45_01815.
* S-Formylglutathione <=> Formate. S-Formylglutathione + H2O <=> Formate + Glutathione (R00527, EC 3.1.2.12). Catalysed by S-formylglutathione hydrolase: CBF45_11145.
* Trimethylamine <=> Trimethylamine N-oxide. Trimethylamine + NADPH + H+ + Oxygen <=> Trimethylamine N-oxide + NADP+ + H2O (R05623, EC 1.14.13.148). Catalysed by trimethylamine monooxygenase: CBF45_10040.
* D-Galacturonate <=> D-Galactaro-1,5-lactone. D-Galacturonate + NAD+ <=> D-Galactaro-1,5-lactone + NADH + H+ (R10841, EC 1.1.1.203). Catalysed by uronate dehydrogenase: CBF45_13585.
* Dopamine <=> 3,4-Dihydroxyphenylacetaldehyde. Dopamine + H2O + Oxygen <=> 3,4-Dihydroxyphenylacetaldehyde + Ammonia + Hydrogen peroxide (R04300, EC 1.4.3.21). Catalysed by primary-amine oxidase: tynA.
* 5-Oxoproline <=> L-Glutamate. ATP + 5-Oxoproline + 2 H2O <=> ADP + Orthophosphate + L-Glutamate (R00251, EC 3.5.2.9). Catalysed by 5-oxoprolinase (ATP-hydrolysing) subunit A: CBF45_00420, CBF45_04780.
* Propanoate <=> Propanoyl-CoA. ATP + Propanoate + CoA <=> ADP + Orthophosphate + Propanoyl-CoA (R00920, EC 6.2.1.13). Catalysed by acetate---CoA ligase (ADP-forming): CBF45_03325.
* Propanoate <=> Propanoyl-CoA. ATP + Propanoate + CoA <=> AMP + Diphosphate + Propanoyl-CoA (R00925, EC 6.2.1.1). Catalysed by acetyl-CoA synthetase: CBF45_01590, CBF45_13370.
* Propanoate <=> Propanoyl-CoA. Acetyl-CoA + Propanoate <=> Acetate + Propanoyl-CoA (R00928, EC 2.8.3.1). Catalysed by propionate CoA-transferase: CBF45_06575.
* Propanoate <=> Propanoyl phosphate. ATP + Propanoate <=> ADP + Propanoyl phosphate (R01353, EC 2.7.2.1). Catalysed by acetate kinase: CBF45_09770.
* myo-Inositol 4-phosphate <=> myo-Inositol. myo-Inositol 4-phosphate + H2O <=> myo-Inositol + Orthophosphate (R01186, EC 3.1.3.25). Catalysed by myo-inositol-1(or 4)-monophosphatase: CBF45_07975, CBF45_11830, CBF45_14330.
* N-Methylputrescine <=> 1-Methylpyrrolinium. N-Methylputrescine + Oxygen + H+ <=> 1-Methylpyrrolinium + Hydrogen peroxide + Ammonia (R04027, EC 1.4.3.21). Catalysed by primary-amine oxidase: tynA.
* Carboxyspermidine <=> Spermidine. Carboxyspermidine <=> Spermidine + CO2 (R09081, EC 4.1.1.96). Catalysed by carboxynorspermidine decarboxylase: CBF45_11375.
* 3,4-Dihydroxymandelaldehyde <=> 3,4-Dihydroxyphenylethyleneglycol. 3,4-Dihydroxyphenylethyleneglycol + NAD+ <=> 3,4-Dihydroxymandelaldehyde + NADH + H+ (R04880, EC 1.1.1.1). Catalysed by S-(hydroxymethyl)glutathione dehydrogenase / alcohol dehydrogenase: CBF45_01815; alcohol dehydrogenase, propanol-preferring: CBF45_05425.
* N-Methylhydantoin <=> N-Carbamoylsarcosine. ATP + N-Methylhydantoin + 2 H2O <=> ADP + Orthophosphate + N-Carbamoylsarcosine (R03187, EC 3.5.2.14). Catalysed by N-methylhydantoinase A: CBF45_02800; N-methylhydantoinase B: CBF45_02805.
* L-Glutamate 5-semialdehyde <=> L-Glutamate. L-Glutamate 5-semialdehyde + NAD+ + H2O <=> L-Glutamate + NADH + H+ (R00245, EC 1.2.1.88). Catalysed by RHH-type transcriptional regulator, proline utilization regulon repressor / proline dehydrogenase / delta 1-pyrroline-5-carboxylate dehydrogenase: putA.
* Parapyruvate <=> Pyruvate. Parapyruvate <=> 2 Pyruvate (R00008, EC 4.1.3.17). Catalysed by 4-hydroxy-4-methyl-2-oxoglutarate aldolase: CBF45_13165.
* sn-Glycerol 3-phosphate <=> Glycerone phosphate. sn-Glycerol 3-phosphate + NAD+ <=> Glycerone phosphate + NADH + H+ (R00842, EC 1.1.1.94). Catalysed by glycerol-3-phosphate dehydrogenase (NAD(P)+): CBF45_01030.
* sn-Glycerol 3-phosphate <=> Glycerone phosphate. sn-Glycerol 3-phosphate + NADP+ <=> Glycerone phosphate + NADPH + H+ (R00844, EC 1.1.1.94). Catalysed by glycerol-3-phosphate dehydrogenase (NAD(P)+): CBF45_01030.
* sn-Glycerol 3-phosphate <=> Glycerol. ATP + Glycerol <=> ADP + sn-Glycerol 3-phosphate (R00847, EC 2.7.1.30). Catalysed by glycerol kinase: CBF45_00520.
* sn-Glycerol 3-phosphate <=> 1-Acyl-sn-glycerol 3-phosphate. Acyl phosphate + sn-Glycerol 3-phosphate <=> 1-Acyl-sn-glycerol 3-phosphate + Orthophosphate (R12241, EC 2.3.1.275). Catalysed by acyl phosphate:glycerol-3-phosphate acyltransferase: CBF45_08950.
* 1,2-Diacyl-sn-glycerol <=> Phosphatidate. ATP + 1,2-Diacyl-sn-glycerol <=> ADP + Phosphatidate (R02240, EC 2.7.1.107). Catalysed by diacylglycerol kinase (ATP): CBF45_03120.
* CDP-diacylglycerol <=> Phosphatidylglycerophosphate. CDP-diacylglycerol + sn-Glycerol 3-phosphate <=> CMP + Phosphatidylglycerophosphate (R01801, EC 2.7.8.5). Catalysed by CDP-diacylglycerol---glycerol-3-phosphate 3-phosphatidyltransferase: CBF45_11325.
* Cardiolipin <=> Phosphatidylglycerol. 2 Phosphatidylglycerol <=> Cardiolipin + Glycerol (R07390, EC 2.7.8.-). Catalysed by cardiolipin synthase A/B: CBF45_12915.
* Cardiolipin <=> Phosphatidylglycerol. Phosphatidylglycerol + Phosphatidylethanolamine <=> Cardiolipin + Ethanolamine (R11062, EC 2.7.8.-). Catalysed by cardiolipin synthase C: CBF45_04215.
* D-Glucose 6-phosphate <=> D-Fructose 6-phosphate (R00771, EC 5.3.1.9). Catalysed by glucose-6-phosphate isomerase: CBF45_09225.
* D-Ornithine <=> 5-Amino-2-oxopentanoic acid. D-Ornithine + 2-Oxo acid <=> 5-Amino-2-oxopentanoic acid + D-Amino acid (R02459, EC 2.6.1.21). Catalysed by D-alanine transaminase: CBF45_15910.
* Glutathione <=> Cys-Gly. Glutathione + H2O <=> Cys-Gly + L-Glutamate (R00494, EC 3.4.19.13). Catalysed by gamma-glutamyltranspeptidase / glutathione hydrolase: CBF45_03720.
* Cys-Gly <=> Glycine + L-Cysteine. Cys-Gly + H2O <=> L-Cysteine + Glycine (R00899, EC 3.4.11.1, 3.4.11.2). Catalysed by leucyl aminopeptidase: CBF45_13480; aminopeptidase N: CBF45_04655.
* Glutathione <=> (5-L-Glutamyl)-L-amino acid. Glutathione + L-Amino acid <=> Cys-Gly + (5-L-Glutamyl)-L-amino acid (R01262, EC 2.3.2.2). Catalysed by gamma-glutamyltranspeptidase / glutathione hydrolase: CBF45_03720.
* Glutathione <=> R-S-Glutathione. RX + Glutathione <=> Halide + R-S-Glutathione (R03522, EC 2.5.1.18). Catalysed by glutathione S-transferase: CBF45_01880, CBF45_04900, CBF45_06060, CBF45_10455, CBF45_13690.
* R-S-Glutathione <=> R-S-Cysteinylglycine. R-S-Glutathione + H2O <=> R-S-Cysteinylglycine + L-Glutamate (R03916, EC 2.3.2.2). Catalysed by gamma-glutamyltranspeptidase / glutathione hydrolase: CBF45_03720.
* R-S-Cysteinylglycine <=> S-Substituted L-cysteine. R-S-Cysteinylglycine + H2O <=> S-Substituted L-cysteine + Glycine (R04951, EC 3.4.11.1, 3.4.11.2). Catalysed by leucyl aminopeptidase: CBF45_13480; aminopeptidase N: CBF45_04655.
* Glutathione <=> 5-Oxoproline + Cys-Gly. Glutathione <=> Cys-Gly + 5-Oxoproline (R11861, EC 4.3.2.7). Catalysed by glutathione-specific gamma-glutamylcyclotransferase: CBF45_02410.
* Glutathione disulfide <=> Glutathione. Hydrogen peroxide + 2 Glutathione <=> Glutathione disulfide + 2 H2O (R00274, EC 1.11.1.9). Catalysed by glutathione peroxidase: CBF45_01875.
* Nitroalkane <=> Nitrite. Ethylnitronate + Oxygen + Reduced FMN <=> Acetaldehyde + Nitrite + FMN + H2O (R00025, EC 1.13.12.16). Catalysed by nitronate monooxygenase: CBF45_08320, CBF45_10830.
* Peptide <=> L-Proline. Peptide + H2O <=> L-Proline + Peptide (R00135, EC 3.4.11.5). Catalysed by proline iminopeptidase: CBF45_11935.
* (R)-Malate <=> Pyruvate. (R)-Malate + NAD+ <=> Pyruvate + CO2 + NADH + H+ (R00215, EC 1.1.1.83). Catalysed by tartrate dehydrogenase/decarboxylase / D-malate dehydrogenase: CBF45_06830.
* 4-Carboxy-4-hydroxy-2-oxoadipate <=> Oxaloacetate. 4-Carboxy-4-hydroxy-2-oxoadipate <=> Oxaloacetate + Pyruvate (R00350, EC 4.1.3.17). Catalysed by 4-hydroxy-4-methyl-2-oxoglutarate aldolase: CBF45_13165.
* L-Asparagine <=> L-Aspartate. L-Asparagine + H2O <=> L-Aspartate + Ammonia (R00485, EC 3.5.1.1). Catalysed by L-asparaginase: CBF45_17325.
* Nitrile <=> Ammonia. Nitrile + 2 H2O <=> Carboxylate + Ammonia (R00540, EC 3.5.5.1). Catalysed by nitrilase: CBF45_09665.
* ITP <=> IMP. ITP + H2O <=> IMP + Diphosphate (R00720, EC 3.6.1.66). Catalysed by XTP/dITP diphosphohydrolase: CBF45_08240.
* ITP <=> IDP. ATP + IDP <=> ADP + ITP (R00722, EC 2.7.4.6). Catalysed by nucleoside-diphosphate kinase: CBF45_06370.
* Ethanol <=> Acetaldehyde. Ethanol + NAD+ <=> Acetaldehyde + NADH + H+ (R00754, EC 1.1.1.1). Catalysed by S-(hydroxymethyl)glutathione dehydrogenase / alcohol dehydrogenase: CBF45_01815; alcohol dehydrogenase, propanol-preferring: CBF45_05425.
* ADP-ribose <=> D-Ribose 5-phosphate. ADP-ribose + H2O <=> AMP + D-Ribose 5-phosphate (R01054, EC 3.6.1.13, 3.6.1.-). Catalysed by ADP-ribose diphosphatase: CBF45_06605.
* Butanal <=> Butanoyl-CoA. Butanal + CoA + NAD+ <=> Butanoyl-CoA + NADH + H+ (R01172, EC 1.2.1.10). Catalysed by acetaldehyde dehydrogenase: CBF45_02950.
* O-Acetyl-L-homoserine <=> L-Homocysteine. O-Acetyl-L-homoserine + Hydrogen sulfide <=> L-Homocysteine + Acetate (R01287, EC 2.5.1.49). Catalysed by O-acetylhomoserine (thiol)-lyase: CBF45_09130, CBF45_10540, CBF45_17095.
* Acyl-[acyl-carrier protein] <=> trans-2,3-Dehydroacyl-[acyl-carrier protein]. Acyl-[acyl-carrier protein] + NADP+ <=> trans-2,3-Dehydroacyl-[acyl-carrier protein] + NADPH + H+ (R01404, EC 1.3.1.10). Catalysed by enoyl-[acyl-carrier protein] reductase I: CBF45_09820, CBF45_15455.
* Deoxycytidine <=> dCMP. dCMP + H2O <=> Deoxycytidine + Orthophosphate (R01664, EC 3.1.3.5). Catalysed by 5'/3'-nucleotidase: CBF45_00215, CBF45_08945; 5'-nucleotidase / UDP-sugar diphosphatase: CBF45_03715.
* Pyridoxal <=> Pyridoxamine. Pyridoxamine + H2O + Oxygen <=> Pyridoxal + Ammonia + Hydrogen peroxide (R01710, EC 1.4.3.5). Catalysed by pyridoxamine 5'-phosphate oxidase: CBF45_02405.
* Pyridoxal <=> Pyridoxine. Pyridoxine + Oxygen <=> Pyridoxal + Hydrogen peroxide (R01711, EC 1.4.3.5). Catalysed by pyridoxamine 5'-phosphate oxidase: CBF45_02405.
* (R)-S-Lactoylglutathione <=> (R)-Lactate. (R)-S-Lactoylglutathione + H2O <=> Glutathione + (R)-Lactate (R01736, EC 3.1.2.6). Catalysed by hydroxyacylglutathione hydrolase: CBF45_15445.
* O-Acetyl-L-homoserine <=> L-Homoserine. Acetyl-CoA + L-Homoserine <=> CoA + O-Acetyl-L-homoserine (R01776, EC 2.3.1.31). Catalysed by homoserine O-acetyltransferase/O-succinyltransferase: CBF45_15110.
* Quinate <=> 3-Dehydroquinate. Quinate + NAD+ <=> 3-Dehydroquinate + NADH + H+ (R01872, EC 1.1.1.24). Catalysed by quinate/shikimate dehydrogenase (NAD+): CBF45_02385.
* Quinate <=> 3-Dehydroquinate. Quinate + PQQ <=> PQQH2 + 3-Dehydroquinate (R01873, EC 1.1.5.8). Catalysed by quinate dehydrogenase (quinone): CBF45_03175, CBF45_03590.
* O-Acetyl-L-homoserine <=> L-Homocysteine. O-Acetyl-L-homoserine + Thiosulfate + Thioredoxin + H+ <=> L-Homocysteine + Sulfite + Thioredoxin disulfide + Acetate (R02026). Catalysed by O-acetylhomoserine (thiol)-lyase: CBF45_09130, CBF45_10540, CBF45_17095.
* Nicotinamide-beta-riboside <=> Nicotinamide D-ribonucleotide. Nicotinamide D-ribonucleotide + H2O <=> Nicotinamide-beta-riboside + Orthophosphate (R02323, EC 3.1.3.5). Catalysed by 5'/3'-nucleotidase: CBF45_00215, CBF45_08945; 5'-nucleotidase / UDP-sugar diphosphatase: CBF45_03715.
* Nicotinamide D-ribonucleotide <=> NAD+. ATP + Nicotinamide D-ribonucleotide <=> Diphosphate + NAD+ (R00137, EC 2.7.7.18). Catalysed by nicotinate-nucleotide adenylyltransferase: CBF45_04600.
* Nicotinamide D-ribonucleotide <=> Nicotinate D-ribonucleotide. Nicotinamide D-ribonucleotide + H2O <=> Nicotinate D-ribonucleotide + Ammonia (R02322, EC 3.5.1.42). Catalysed by nicotinamide-nucleotide amidase: CBF45_03090.
* 2-Dehydro-3-deoxy-L-rhamnonate <=> 2,4-Diketo-3-deoxy-L-fuconate. 2-Dehydro-3-deoxy-L-rhamnonate + NAD+ <=> 2,4-Diketo-3-deoxy-L-fuconate + NADH + H+ (R11339, EC 1.1.1.401). Catalysed by 2-dehydro-3-deoxy-L-rhamnonate dehydrogenase (NAD+): CBF45_16040.
* Deoxyuridine <=> dUMP. dUMP + H2O <=> Deoxyuridine + Orthophosphate (R02102, EC 3.1.3.5). Catalysed by 5'/3'-nucleotidase: CBF45_00215, CBF45_08945; 5'-nucleotidase / UDP-sugar diphosphatase: CBF45_03715.
* (R)-Lactaldehyde <=> Methylglyoxal. (R)-Lactaldehyde + NAD+ <=> Methylglyoxal + NADH + H+ (R02527, EC 1.1.1.79). Catalysed by glyoxylate/hydroxypyruvate reductase: CBF45_16270.
* (R)-S-Lactoylglutathione <=> Methylglyoxal. (R)-S-Lactoylglutathione <=> Glutathione + Methylglyoxal (R02530, EC 4.4.1.5). Catalysed by lactoylglutathione lyase: CBF45_08070.
* beta-D-Fructose 6-phosphate <=> alpha-D-Glucose 6-phosphate. alpha-D-Glucose 6-phosphate <=> beta-D-Fructose 6-phosphate (R02740, EC 5.3.1.9). Catalysed by glucose-6-phosphate isomerase: CBF45_09225.
* 3-Oxoacyl-[acyl-carrier protein] <=> (3R)-3-Hydroxyacyl-[acyl-carrier protein]. (3R)-3-Hydroxyacyl-[acyl-carrier protein] + NADP+ <=> 3-Oxoacyl-[acyl-carrier protein] + NADPH + H+ (R02767, EC 1.1.1.100). Catalysed by 3-oxoacyl-[acyl-carrier protein] reductase: CBF45_11140, CBF45_12510, fabG, CBF45_17450.
* (3R)-3-Hydroxyacyl-[acyl-carrier protein] <=> trans-2,3-Dehydroacyl-[acyl-carrier protein]. (3R)-3-Hydroxyacyl-[acyl-carrier protein] <=> trans-2,3-Dehydroacyl-[acyl-carrier protein] + H2O (R10208, EC 4.2.1.59). Catalysed by 3-hydroxyacyl-[acyl-carrier-protein] dehydratase: CBF45_08475.
* UDP-N-acetylmuramoyl-L-alanine <=> UDP-N-acetylmuramoyl-L-alanyl-D-glutamate. ATP + UDP-N-acetylmuramoyl-L-alanine + D-Glutamate <=> ADP + Orthophosphate + UDP-N-acetylmuramoyl-L-alanyl-D-glutamate (R02783, EC 6.3.2.9). Catalysed by UDP-N-acetylmuramoylalanine--D-glutamate ligase: CBF45_02090.
* UDP-N-acetylmuramoyl-L-alanyl-gamma-D-glutamyl-L-lysine <=> UDPMurNAc(oyl-L-Ala-D-gamma-Glu-L-Lys-D-Ala-D-Ala). ATP + UDP-N-acetylmuramoyl-L-alanyl-gamma-D-glutamyl-L-lysine + D-Alanyl-D-alanine <=> ADP + Orthophosphate + UDPMurNAc(oyl-L-Ala-D-gamma-Glu-L-Lys-D-Ala-D-Ala) (R04573, EC 6.3.2.10). Catalysed by UDP-N-acetylmuramoyl-tripeptide--D-alanyl-D-alanine ligase: CBF45_09960.
* UDPMurNAc(oyl-L-Ala-D-gamma-Glu-L-Lys-D-Ala-D-Ala) <=> MurAc(oyl-L-Ala-D-gamma-Glu-L-Lys-D-Ala-D-Ala)-diphospho-undecaprenol. UDPMurNAc(oyl-L-Ala-D-gamma-Glu-L-Lys-D-Ala-D-Ala) + di-trans,poly-cis-Undecaprenyl phosphate <=> UMP + MurAc(oyl-L-Ala-D-gamma-Glu-L-Lys-D-Ala-D-Ala)-diphospho-undecaprenol (R05629, EC 2.7.8.13). Catalysed by phospho-N-acetylmuramoyl-pentapeptide-transferase: CBF45_02085.
* MurAc(oyl-L-Ala-D-gamma-Glu-L-Lys-D-Ala-D-Ala)-diphospho-undecaprenol <=> Undecaprenyl-diphospho-N-acetylmuramoyl-(N-acetylglucosamine)-L-alanyl-gamma-D-glutamyl-L-lysyl-D-alanyl-D-alanine. MurAc(oyl-L-Ala-D-gamma-Glu-L-Lys-D-Ala-D-Ala)-diphospho-undecaprenol + UDP-N-acetyl-alpha-D-glucosamine <=> Undecaprenyl-diphospho-N-acetylmuramoyl-(N-acetylglucosamine)-L-alanyl-gamma-D-glutamyl-L-lysyl-D-alanyl-D-alanine + UDP (R05662, EC 2.4.1.227). Catalysed by UDP-N-acetylglucosamine--N-acetylmuramyl-(pentapeptide) pyrophosphoryl-undecaprenol N-acetylglucosamine transferase: CBF45_02100.
* XTP <=> Xanthosine 5'-phosphate. XTP + H2O <=> Xanthosine 5'-phosphate + Diphosphate (R02720, EC 3.6.1.66). Catalysed by XTP/dITP diphosphohydrolase: CBF45_08240.
* Pantetheine <=> Pantetheine 4'-phosphate. ATP + Pantetheine <=> ADP + Pantetheine 4'-phosphate (R02971, EC 2.7.1.33). Catalysed by type III pantothenate kinase: CBF45_15930.
* UDP-N-acetylmuramoyl-L-alanine <=> UDP-N-acetylmuramate. ATP + UDP-N-acetylmuramate + L-Alanine <=> ADP + Orthophosphate + UDP-N-acetylmuramoyl-L-alanine (R03193, EC 6.3.2.8). Catalysed by UDP-N-acetylmuramate--alanine ligase: CBF45_02105.
* 3-Hydroxyphenylacetate <=> 3,4-Dihydroxyphenylacetate. 3-Hydroxyphenylacetate + Oxygen + NADH + H+ <=> 3,4-Dihydroxyphenylacetate + NAD+ + H2O (R03299, EC 1.14.14.9). Catalysed by 4-hydroxyphenylacetate 3-monooxygenase: CBF45_15850.
* 3-(2,3-Dihydroxyphenyl)propanoate <=> 2-Hydroxy-6-oxonona-2,4-diene-1,9-dioate. 3-(2,3-Dihydroxyphenyl)propanoate + Oxygen <=> 2-Hydroxy-6-oxonona-2,4-diene-1,9-dioate (R04376, EC 1.13.11.16). Catalysed by 2,3-dihydroxyphenylpropionate 1,2-dioxygenase: mhpB, CBF45_12465.
* 3'-AMP <=> Adenosine. 3'-AMP + H2O <=> Adenosine + Orthophosphate (R01562, EC 3.1.3.6). Catalysed by 5'/3'-nucleotidase: CBF45_00215, CBF45_08945.
* 3'-UMP <=> Uridine. 3'-UMP + H2O <=> Uridine + Orthophosphate (R01877, EC 3.1.3.6). Catalysed by 5'/3'-nucleotidase: CBF45_00215, CBF45_08945.
* Carbamate <=> Carbamoyl phosphate. ATP + Carbamate <=> ADP + Carbamoyl phosphate (R01395, EC 6.3.5.5). Catalysed by carbamoyl-phosphate synthase large subunit: carB; carbamoyl-phosphate synthase small subunit: CBF45_11465.
* Glutaminyl-tRNA <=> L-Glutamine. ATP + L-Glutamine + tRNA(Gln) <=> AMP + Diphosphate + Glutaminyl-tRNA (R03652, EC 6.1.1.18). Catalysed by glutaminyl-tRNA synthetase: CBF45_02565.
* Aminoacetone <=> Methylglyoxal. Aminoacetone + H2O + Oxygen <=> Methylglyoxal + Ammonia + Hydrogen peroxide (R02529, EC 1.4.3.21). Catalysed by primary-amine oxidase: tynA.
* Phylloquinone <=> Phylloquinol. Phylloquinone + NADH + H+ <=> Phylloquinol + NAD+ (R03816, EC 1.6.5.2). Catalysed by NAD(P)H dehydrogenase (quinone): CBF45_08720.
* Glutaminyl-tRNA <=> L-Glutamyl-tRNA(Gln). Glutaminyl-tRNA + L-Glutamate + Orthophosphate + ADP <=> L-Glutamyl-tRNA(Gln) + L-Glutamine + ATP + H2O (R03905, EC 6.3.5.7). Catalysed by aspartyl-tRNA(Asn)/glutamyl-tRNA(Gln) amidotransferase subunit B: gatB (CBF45_15035).
* 3'-CMP <=> Cytidine. 3'-CMP + H2O <=> Cytidine + Orthophosphate (R02370, EC 3.1.3.6). Catalysed by 5'/3'-nucleotidase: CBF45_00215, CBF45_08945.
* Chloranil <=> Tetrachlorohydroquinone. Tetrachlorohydroquinone + NAD+ <=> Chloranil + NADH + H+ (R11585, EC 1.1.1.404). Catalysed by tetrachlorobenzoquinone reductase: CBF45_01150.
* 3-Hydroxyisovaleryl-CoA <=> 3-Methylcrotonyl-CoA. 3-Hydroxyisovaleryl-CoA <=> 3-Methylcrotonyl-CoA + H2O (R04137, EC 4.2.1.17). Catalysed by 3-hydroxyacyl-CoA dehydrogenase / enoyl-CoA hydratase / 3-hydroxybutyryl-CoA epimerase: CBF45_01910.
* (2S,3S)-3-Hydroxy-2-methylbutanoyl-CoA <=> 2-Methylacetoacetyl-CoA. (2S,3S)-3-Hydroxy-2-methylbutanoyl-CoA + NAD+ <=> 2-Methylacetoacetyl-CoA + NADH + H+ (R04203, EC 1.1.1.35). Catalysed by 3-hydroxyacyl-CoA dehydrogenase / enoyl-CoA hydratase / 3-hydroxybutyryl-CoA epimerase: CBF45_01910.
* (2S,3S)-3-Hydroxy-2-methylbutanoyl-CoA <=> 2-Methylbut-2-enoyl-CoA. (2S,3S)-3-Hydroxy-2-methylbutanoyl-CoA <=> 2-Methylbut-2-enoyl-CoA + H2O (R04204, EC 4.2.1.17). Catalysed by 3-hydroxyacyl-CoA dehydrogenase / enoyl-CoA hydratase / 3-hydroxybutyryl-CoA epimerase: CBF45_01910.
* 2-Hydroxy-2-hydropyrone-4,6-dicarboxylate <=> 2-Pyrone-4,6-dicarboxylate. 2-Hydroxy-2-hydropyrone-4,6-dicarboxylate + NAD+ <=> 2-Pyrone-4,6-dicarboxylate + NADH + H+ (R04278, EC 1.1.1.312). Catalysed by 2-hydroxy-4-carboxymuconate semialdehyde hemiacetal dehydrogenase: CBF45_13145.
* 2-Pyrone-4,6-dicarboxylate <=> (1E)-4-Oxobut-1-ene-1,2,4-tricarboxylate. 2-Pyrone-4,6-dicarboxylate + H2O <=> (1E)-4-Oxobut-1-ene-1,2,4-tricarboxylate (R04277, EC 3.1.1.57). Catalysed by 2-pyrone-4,6-dicarboxylate lactonase: CBF45_13160.
* 2-Hydroxy-2-hydropyrone-4,6-dicarboxylate <=> 2-Pyrone-4,6-dicarboxylate. 2-Hydroxy-2-hydropyrone-4,6-dicarboxylate + NADP+ <=> 2-Pyrone-4,6-dicarboxylate + NADPH + H+ (R04279, EC 1.1.1.312). Catalysed by 2-hydroxy-4-carboxymuconate semialdehyde hemiacetal dehydrogenase: CBF45_13145.
* O-1-Alk-1-enyl-2-acyl-sn-glycero-3-phosphoethanolamine <=> 1-Alkenyl-2-acylglycerol. O-1-Alk-1-enyl-2-acyl-sn-glycero-3-phosphoethanolamine + H2O <=> 1-Alkenyl-2-acylglycerol + Ethanolamine phosphate (R07381, EC 3.1.4.3). Catalysed by phospholipase C: CBF45_04995, CBF45_05000, CBF45_07155.
* 4-Carboxy-4-hydroxy-2-oxoadipate <=> (1E)-4-Oxobut-1-ene-1,2,4-tricarboxylate. 4-Carboxy-4-hydroxy-2-oxoadipate <=> (1E)-4-Oxobut-1-ene-1,2,4-tricarboxylate + H2O (R04478, EC 4.2.1.83). Catalysed by 4-oxalmesaconate hydratase: CBF45_13170; 4-oxalomesaconate hydratase: CBF45_10650.
* Phenylpropanoate <=> cis-3-(Carboxy-ethyl)-3,5-cyclo-hexadiene-1,2-diol. Phenylpropanoate + Oxygen + NADH + H+ <=> cis-3-(Carboxy-ethyl)-3,5-cyclo-hexadiene-1,2-diol + NAD+ (R06782, EC 1.14.12.19). Catalysed by 3-phenylpropionate/trans-cinnamate dioxygenase ferredoxin reductase component: CBF45_02340, CBF45_06360, CBF45_10075; 3-phenylpropionate/trans-cinnamate dioxygenase subunit alpha: CBF45_10095; 3-phenylpropionate/trans-cinnamate dioxygenase subunit beta: CBF45_10090; 3-phenylpropionate/trans-cinnamate dioxygenase ferredoxin component: CBF45_10085.
* cis-3-(Carboxy-ethyl)-3,5-cyclo-hexadiene-1,2-diol <=> 3-(2,3-Dihydroxyphenyl)propanoate. cis-3-(Carboxy-ethyl)-3,5-cyclo-hexadiene-1,2-diol + NAD+ <=> 3-(2,3-Dihydroxyphenyl)propanoate + NADH + H+ (R06784, EC 1.3.1.87). Catalysed by 2,3-dihydroxy-2,3-dihydrophenylpropionate dehydrogenase: CBF45_10080.
* L-Selenocystathionine <=> Selenohomocysteine. L-Selenocystathionine + H2O <=> Selenohomocysteine + Ammonia + Pyruvate (R04941, EC 4.4.1.13). Catalysed by cysteine-S-conjugate beta-lyase: CBF45_00265.
* Selenohomocysteine <=> L-Selenomethionine. Selenohomocysteine + 5-Methyltetrahydropteroyltri-L-glutamate <=> L-Selenomethionine + Tetrahydropteroyltri-L-glutamate (R09365, EC 2.1.1.14). Catalysed by 5-methyltetrahydropteroyltriglutamate--homocysteine methyltransferase: CBF45_05665, CBF45_10750.
* L-Selenomethionine <=> Selenomethionyl-tRNA(Met). ATP + L-Selenomethionine + tRNA(Met) <=> AMP + Diphosphate + Selenomethionyl-tRNA(Met) (R04773, EC 6.1.1.10). Catalysed by methionyl-tRNA synthetase: metG (CBF45_14625).
* Guanosine 3'-phosphate <=> Guanosine. Guanosine 3'-phosphate + H2O <=> Guanosine + Orthophosphate (R02148, EC 3.1.3.6). Catalysed by 5'/3'-nucleotidase: CBF45_00215, CBF45_08945.
* trans-3-Chloroallyl aldehyde <=> trans-3-Chloro-2-propene-1-ol. trans-3-Chloro-2-propene-1-ol + NAD+ <=> trans-3-Chloroallyl aldehyde + NADH + H+ (R05233, EC 1.1.1.1). Catalysed by S-(hydroxymethyl)glutathione dehydrogenase / alcohol dehydrogenase: CBF45_01815; alcohol dehydrogenase, propanol-preferring: CBF45_05425.
* cis-3-Chloroallyl aldehyde <=> cis-3-Chloro-2-propene-1-ol. cis-3-Chloro-2-propene-1-ol + NAD+ <=> cis-3-Chloroallyl aldehyde + NADH + H+ (R05234, EC 1.1.1.1). Catalysed by S-(hydroxymethyl)glutathione dehydrogenase / alcohol dehydrogenase: CBF45_01815; alcohol dehydrogenase, propanol-preferring: CBF45_05425.
* cis-2-Chloro-4-carboxymethylenebut-2-en-1,4-olide <=> 2-Chloromaleylacetate. cis-2-Chloro-4-carboxymethylenebut-2-en-1,4-olide + H2O <=> 2-Chloromaleylacetate (R05511, EC 3.1.1.45). Catalysed by carboxymethylenebutenolidase: CBF45_11000.
* 4-Chlorocatechol <=> 5-Chloro-2-hydroxymuconic semialdehyde. 4-Chlorocatechol + Oxygen <=> 5-Chloro-2-hydroxymuconic semialdehyde (R05406, EC 1.13.11.2). Catalysed by catechol 2,3-dioxygenase: CBF45_04530.
* (R,R)-Tartaric acid <=> 2-Hydroxy-3-oxosuccinate. (R,R)-Tartaric acid + NAD+ <=> 2-Hydroxy-3-oxosuccinate + NADH + H+ (R06180, EC 1.1.1.93). Catalysed by tartrate dehydrogenase/decarboxylase / D-malate dehydrogenase: CBF45_06830.
* (R)-Lipoate <=> Lipoyl-AMP. ATP + (R)-Lipoate <=> Diphosphate + Lipoyl-AMP (R07770, EC 6.3.1.20). Catalysed by lipoate---protein ligase: CBF45_11690.
* 4-Fluoromuconolactone <=> 2-Maleylacetate. 4-Fluoromuconolactone + H2O <=> 2-Maleylacetate + Hydrofluoric acid (R08121, EC 3.1.1.45). Catalysed by carboxymethylenebutenolidase: CBF45_11000.
* FADH2 <=> FAD. FADH2 + NAD+ <=> FAD + NADH + H+ (R09748, EC 1.5.1.36). Catalysed by 4-hydroxyphenylacetate 3-hydroxylase, reductase component: CBF45_15865.
* Reduced riboflavin <=> Riboflavin. Reduced riboflavin + NAD+ <=> Riboflavin + NADH + H+ (R09750, EC 1.5.1.36). Catalysed by 4-hydroxyphenylacetate 3-hydroxylase, reductase component: CBF45_15865.
* (S)-2-Aminobutanoate <=> 2-Oxobutanoate. (S)-2-Aminobutanoate + 2-Oxoglutarate <=> 2-Oxobutanoate + L-Glutamate (R10991, EC 2.6.1.42). Catalysed by branched-chain amino acid aminotransferase: CBF45_13080.
* (S)-2-Aminobutanoate <=> gamma-L-Glutamyl-L-2-aminobutyrate. ATP + L-Glutamate + (S)-2-Aminobutanoate <=> ADP + Orthophosphate + gamma-L-Glutamyl-L-2-aminobutyrate (R10993, EC 6.3.2.2). Catalysed by glutamate---cysteine ligase: CBF45_15125.
* gamma-L-Glutamyl-L-2-aminobutyrate <=> Ophthalmate. ATP + gamma-L-Glutamyl-L-2-aminobutyrate + Glycine <=> ADP + Orthophosphate + Ophthalmate (R10994, EC 6.3.2.3). Catalysed by glutathione synthase: CBF45_06680.
* (R)-Lipoate <=> Enzyme N6-(lipoyl)lysine. ATP + (R)-Lipoate + [Lipoyl-carrier protein]-L-lysine <=> Protein N6-(lipoyl)lysine + AMP + Diphosphate (R11143, EC 6.3.1.20). Catalysed by lipoate---protein ligase: CBF45_11690.
* H. pylori KDO2-lipid IVA <=> Stearoyl-KDO2-lipid IVA. Octadecanoyl-[acyl-carrier protein] + H. pylori KDO2-lipid IVA <=> Stearoyl-KDO2-lipid IVA + Acyl-carrier protein (R12193, EC 2.3.1.-). Catalysed by Kdo2-lipid IVA lauroyltransferase/acyltransferase: CBF45_15670.
* Acyl-[acyl-carrier protein] <=> Acyl phosphate. Acyl-[acyl-carrier protein] + Orthophosphate <=> Acyl phosphate + Acyl-carrier protein (R12240, EC 2.3.1.274). Catalysed by phosphate acyltransferase: CBF45_13780.
* (R)-Lipoate <=> Lipoylprotein. ATP + (R)-Lipoate + Glycine cleavage system H <=> Lipoylprotein + AMP + Diphosphate (R12433, EC 6.3.1.20). Catalysed by lipoate---protein ligase: CBF45_11690.
* Dihydrolipoate <=> Dihydrolipoyl-AMP. ATP + Dihydrolipoate <=> Dihydrolipoyl-AMP + Diphosphate (R12434). Catalysed by lipoate---protein ligase: CBF45_11690.
* 2-Aminoethylphosphonate <=> Phosphonoacetaldehyde. 2-Aminoethylphosphonate + Oxygen + H2O <=> Phosphonoacetaldehyde + Ammonia + Hydrogen peroxide (R13389, EC 1.5.3.27). Catalysed by 2-(methylaminoethyl)phosphonate oxidase: CBF45_03020.
* Acyl-[acyl-carrier protein] + Malonyl-[acyl-carrier protein] <=> 3-Oxoacyl-[acyl-carrier protein] + CO2 + Acyl-carrier protein (R02768, EC 2.3.1.179). Catalysed by 3-oxoacyl-[acyl-carrier-protein] synthase II: CBF45_13755.

## Other genes on the map
* CBF45_14960: cytochrome bd-I oxidase subunit CydX [K00424; EC 7.1.1.7]
* CBF45_07245: acyl-CoA desaturase [K00507; EC 1.14.19.1]
* CBF45_01345: F0F1 ATP synthase subunit alpha [K02111; EC 7.1.2.2, 7.2.2.1]
* CBF45_01355: F0F1 ATP synthase subunit beta [K02112; EC 7.1.2.2, 7.2.2.1]
* CBF45_01340: F0F1 ATP synthase subunit delta [K02113]
* CBF45_01360: F0F1 ATP synthase subunit epsilon [K02114]
* CBF45_01350: F0F1 ATP synthase subunit gamma [K02115]
* CBF45_00555: cytochrome o ubiquinol oxidase subunit III [K02299]
* CBF45_15405: cytochrome o ubiquinol oxidase subunit III [K02299]
* CBF45_00560: cytochrome o ubiquinol oxidase subunit IV [K02300]
* CBF45_15410: cytochrome o ubiquinol oxidase subunit IV [K02300]
* CBF45_15940: lipopolysaccharide heptosyltransferase I [K02841; EC 2.4.99.23]
* CBF45_04835: heptosyltransferase [K02843; EC 2.4.99.24]
* CBF45_16555: hypothetical protein [K02847; EC 2.4.99.26]
* CBF45_02075: cell division protein [K03587; EC 3.4.16.4]
* CBF45_00710: monofunctional biosynthetic peptidoglycan transglycosylase [K03814; EC 2.4.99.28]
* CBF45_16195: Rieske (2Fe-2S) protein [K03862; EC 1.14.13.82]
* CBF45_08770: hypothetical protein [K03863]
* CBF45_16205: oxidoreductase [K03863]
* CBF45_03115: FAD-dependent oxidoreductase [K03885; EC 1.6.5.9]
* CBF45_16105: penicillin-binding protein [K05366; EC 2.4.99.28, 3.4.16.4]
* CBF45_15885: penicillin-binding protein 1C [K05367; EC 2.4.99.28]
* CBF45_15005: penicillin-binding protein 2 [K05515; EC 3.4.16.4]
* CBF45_15915: peptidase [K07258; EC 3.4.16.4]
* CBF45_14440: D-alanyl-D-alanine carboxypeptidase/D-alanyl-D-alanine-endopeptidase [K07259; EC 3.4.16.4, 3.4.21.-]

## Modules complete in this genome
* Lysine biosynthesis, DAP dehydrogenase pathway, aspartate => lysine (M00526)
* Valine/isoleucine biosynthesis, pyruvate => valine / 2-oxobutanoate => isoleucine (M00019)
* Serine biosynthesis, glycerate-3P => serine (M00020)
* Shikimate pathway, phosphoenolpyruvate + erythrose-4P => chorismate (M00022)
* Tryptophan biosynthesis, chorismate => tryptophan (M00023)
* Phenylalanine biosynthesis, chorismate => phenylpyruvate => phenylalanine (M00024)
* Tyrosine biosynthesis, chorismate => HPP => tyrosine (M00025)
* Histidine biosynthesis, PRPP => histidine (M00026)
* Ornithine biosynthesis, glutamate => ornithine (M00028)
* De novo purine biosynthesis, PRPP + glutamine => IMP (M00048)
* Adenine ribonucleotide biosynthesis, IMP => ADP,ATP (M00049)
* Guanine ribonucleotide biosynthesis, IMP => GDP,GTP (M00050)
* Pyrimidine ribonucleotide biosynthesis, UMP => UDP/UTP,CDP/CTP (M00052)
* Ectoine biosynthesis, aspartate => ectoine (M00033)
* Deoxyribonucleotide biosynthesis, ADP/GDP/CDP/UDP => dATP/dGTP/dCTP/dUTP (M00053)
* beta-Oxidation, acyl-CoA synthesis (M00086)
* CMP-KDO biosynthesis, ribulose-5P => CMP-KDO (M00063)
* Cytochrome bd ubiquinol oxidase (M00153)
* NADH:quinone oxidoreductase, prokaryotes (M00144)
* Succinate dehydrogenase, prokaryotes (M00149)
* Citrate cycle, first carbon oxidation, oxaloacetate => 2-oxoglutarate (M00010)
* Citrate cycle, second carbon oxidation, 2-oxoglutarate => oxaloacetate (M00011)
* Glyoxylate cycle (M00012)
* PRPP biosynthesis, ribose-5P => PRPP (M00005)
* NAD biosynthesis, aspartate => quinolinate => NAD (M00115)
* Glutathione biosynthesis, glutamate => glutathione (M00118)
* Pantothenate biosynthesis, valine/L-aspartate => pantothenate (M00119)
* Pentose phosphate pathway, non-oxidative phase, fructose-6P => ribose-5P (M00007)
* Citrate cycle (TCA cycle, Krebs cycle) (M00009)
* Proline biosynthesis, glutamate => proline (M00015)
* Lysine biosynthesis, succinyl-DAP pathway, aspartate => lysine (M00016)
* Threonine biosynthesis, aspartate => homoserine => threonine (M00018)
* Coenzyme A biosynthesis, pantothenate => CoA (M00120)
* Heme biosynthesis, plants and bacteria, glutamate => heme (M00121)
* Biotin biosynthesis, pimeloyl-ACP/CoA => biotin (M00123)
* Homoprotocatechuate degradation, homoprotocatechuate => 2-oxohept-3-enedioate (M00533)
* Trans-cinnamate degradation, trans-cinnamate => acetyl-CoA (M00545)
* Benzene degradation, benzene => catechol (M00548)
* Galactonate degradation, De Ley-Doudoroff pathway, galactonate => glycerate-3P (M00552)
* Cytochrome o ubiquinol oxidase (M00417)
* Isoleucine biosynthesis, threonine => 2-oxobutanoate => isoleucine (M00570)
* Catechol meta-cleavage, catechol => acetyl-CoA / 4-methylcatechol => propanoyl-CoA (M00569)
* F-type ATPase, prokaryotes and chloroplasts (M00157)
* Phosphate acetyltransferase-acetate kinase pathway, acetyl-CoA => acetate (M00579)
* Leucine biosynthesis, 2-oxoisovalerate => 2-oxoisocaproate (M00432)
* Fatty acid biosynthesis, initiation (M00082)
* Fatty acid biosynthesis, elongation (M00083)
* CAM (Crassulacean acid metabolism), dark (M00168)
* beta-Oxidation (M00087)
* Phosphatidylethanolamine (PE) biosynthesis, PA => PS => PE (M00093)
* Arginine biosynthesis, ornithine => arginine (M00844)
* Siroheme biosynthesis, glutamyl-tRNA => siroheme (M00846)
* dTDP-L-Rha biosynthesis, Glc-1P => dTDP-L-Rha (M00793)
* Lipoic acid biosynthesis, plants and bacteria, octanoyl-ACP => dihydrolipoyl-E2/H (M00881)
* Pyrimidine deoxyribonucleotide biosynthesis, UDP => dTTP (M00938)
* Proline degradation, proline => glutamate (M00970)
* UDP-GlcNAc biosynthesis, prokaryotes, Fru-6P => UDP-GlcNAc (M00909)
* UDP-MurNAc biosynthesis, Fru-6P => UDP-MurNAc (M00995)
* UDP-GalNAcA biosynthesis, UDP-GlcNAc => UDP-GalNAcA (M01036)
* UDP-MurNAc biosynthesis, anhMurNAc => UDP-MurNAc (M00996)
* Methylcitrate cycle (M00982)
